chorismate biosynthesis from 3-dehydroquinate in an organism or community that the file does not name
Subsystem of bin_007 (David-Lee86/min-com-choc), a genome-scale metabolic model of an organism or community that the file does not name. It holds 5 reactions and 9 genes.

1. 3-Dehydroquinate hydro-lyase
   3-dehydroquinate => H2O + 3-dehydroshikimate  (cytosol)
   Genes: (bin_007_contig7_5712_6710_+) or (bin_007_contig5_142970_143416_+)

2. Shikimate:NADP+ 5-oxidoreductase
   H+ + 3-dehydroshikimate + NADPH => shikimate + NADP+  (cytosol)
   Genes: (bin_007_contig6_211289_212428_+) or (bin_007_contig26_29026_29286_+) or (bin_007_contig26_120326_120454_+)

3. ATP:shikimate 3-phosphotransferase
   shikimate + ATP => H+ + shikimate 3-phosphate + ADP  (cytosol)
   Genes: (bin_007_contig26_29026_29286_+) or (bin_007_contig5_111038_111586_+)

4. Phosphoenolpyruvate:3-phosphoshikimate
   shikimate 3-phosphate + phosphoenolpyruvate => 5-enolpyruvoyl-shikimate 3-phosphate + phosphate  (cytosol)
   Genes: (bin_007_contig28_139540_140376_+) or (bin_007_contig28_139060_139458_+)

5. 5-O-(1-Carboxyvinyl)-3-phosphoshikimate phosphate-lyase
   5-enolpyruvoyl-shikimate 3-phosphate => phosphate + chorismate  (cytosol)
   Genes: bin_007_contig30_236553_237752_-